One subsystem of AAA023J06 (joshamilton/Hamilton_acI_2017), a genome-scale metabolic model of an organism or community that the file does not name: 11 reactions and 15 genes.
The model file names no subsystems; reactions are grouped by the subsystem or pathway that their identifiers have in BiGG, VMH, KEGG or MetaCyc, so a group may be only a fragment of its pathway.

1. N2-Acetyl-L-ornithine:2-oxoglutarate aminotransferase, EC 2.6.1.11
   N-Acetylornithine <=> 2-Acetamido-5-oxopentanoate  (cytosol)
   Genes: AAA023J06_CDS_1014

2. ATP:L-glutamate 5-phosphotransferase, EC 2.7.2.11
   L-Glutamate <=> L-Glutamyl 5-phosphate  (cytosol)
   Genes: AAA023J06_CDS_977

3. L-Glutamate-5-semialdehyde:NADP+ 5-oxidoreductase (phosphorylationg), EC 1.2.1.41
   L-Glutamyl 5-phosphate => L-Glutamate5-semialdehyde  (cytosol)
   Genes: AAA023J06_CDS_979

4. 4-Aminobutyraldehyde:NAD+ oxidoreductase, EC 1.2.1.3
   4-Aminobutanal => GABA  (cytosol)
   Genes: AAA023J06_CDS_1422 or AAA023J06_CDS_1418 or AAA023J06_CDS_1172 or AAA023J06_CDS_1457 or AAA023J06_CDS_1353

5. Acetyl-CoA:L-glutamate N-acetyltransferase, EC 2.3.1.1
   L-Glutamate => N-Acetyl-L-glutamate  (cytosol)
   Genes: AAA023J06_CDS_1016

6. N2-Acetyl-L-ornithine:L-glutamate N-acetyltransferase, EC 2.3.1.35
   L-Glutamate + N-Acetylornithine <=> Ornithine + N-Acetyl-L-glutamate  (cytosol)
   Genes: AAA023J06_CDS_1016

7. Carbamoyl-phosphate:L-ornithine carbamoyltransferase, EC 2.1.3.3
   Ornithine + Carbamoylphosphate => Citrulline  (cytosol)
   Genes: AAA023J06_CDS_1495

8. ATP:N-acetyl-L-glutamate 5-phosphotransferase, EC 2.7.2.8
   N-Acetyl-L-glutamate <=> n-acetylglutamyl-phosphate  (cytosol)
   Genes: AAA023J06_CDS_1015

9. N-Acetyl-L-glutamate-5-semialdehyde:NADP+ 5-oxidoreductase, EC 1.2.1.38
   n-acetylglutamyl-phosphate => 2-Acetamido-5-oxopentanoate  (cytosol)
   Genes: AAA023J06_CDS_1017

10. trans-4-Hydroxy-L-proline 2-epimerase, EC 5.1.1.8
   trans-4-Hydroxy-L-proline <=> cis-4-Hydroxy-D-proline  (cytosol)
   Genes: AAA023J06_CDS_1502

11. 4-aminobutanal:NAD+ 1-oxidoreductase, EC 1.2.1.-, 1.2.1.19, 1.2.1.3
   4-Aminobutanal => GABA  (cytosol)
   Genes: (AAA023J06_CDS_1315 or AAA023J06_CDS_998) or (AAA023J06_CDS_1422 or AAA023J06_CDS_1418 or AAA023J06_CDS_1172 or AAA023J06_CDS_1457 or AAA023J06_CDS_1353)

Subsystem: Arginine and proline metabolism